Sulfur cycle - Clostridium cochlearium
KEGG pathway ccoh01320
Organism: Clostridium cochlearium (Prokaryotes > Bacteria > Clostridia > Clostridium)
Derived from the reference map by orthology, which does not show that the pathway is active here.
Class: Pathway map

Reactions:
Hydrogen sulfide => L-Cysteine. O-Acetyl-L-serine + Hydrogen sulfide <=> L-Cysteine + Acetate (R00897, EC 2.5.1.47). Catalysed by cysteine synthase: cysK1 (SAMEA4530647_1167).

Modules complete in this genome:
Cysteine biosynthesis, serine => cysteine (M00021)
